One subsystem of KBase model GCF_000227685.2, a genome-scale metabolic model of Thioalkalivibrio paradoxus ARh 1: 11 reactions and 10 genes.
The model file names no subsystems; reactions are grouped by the subsystem or pathway that their identifiers have in BiGG, VMH, KEGG or MetaCyc, so a group may be only a fragment of its pathway.

1. Nicotinamide ribonucleotide phosphohydrolase, EC 3.1.3.5
   H2O + Nicotinamide ribonucleotide → Phosphate + N-Ribosylnicotinamide  (cytosol)
   Genes: THITH_RS01010

2. NADPH:NAD+ oxidoreductase (B-specific), EC 1.6.1.1, 1.6.1.2, 1.6.1.3
   NAD + NADPH ⇌ NADH + NADP  (cytosol)
   Genes: (THITH_RS01930 and THITH_RS01925) or THITH_RS01920

3. ATP:NAD+ 2'-phosphotransferase, EC 2.7.1.23
   ATP + NAD ⇌ NADP + ADP + H+  (cytosol)
   Genes: THITH_RS12725

4. L-aspartate:oxygen oxidoreductase, EC 1.4.3.16
   O2 + L-Aspartate → H2O2 + H+ + Iminoaspartate  (cytosol)
   Genes: THITH_RS11795

5. glycerone phosphate:iminosuccinate alkyltransferase (cyclizing), EC 2.5.1.72
   Glycerone-phosphate + Iminoaspartate → 2 H2O + Phosphate + Quinolinate  (cytosol)
   Genes: THITH_RS02240

6. Nicotinate-nucleotide:pyrophosphate phosphoribosyltransferase (carboxylating), EC 2.4.2.19
   H+ + PRPP + Quinolinate → CO2 + PPi + Nicotinate ribonucleotide  (cytosol)
   Genes: THITH_RS04380

7. Nicotinate D-ribonucleotide phosphohydrolase, EC 3.1.3.5
   H2O + Nicotinate ribonucleotide → Phosphate + Nicotinate D-ribonucleoside  (cytosol)
   Genes: THITH_RS01010

8. ATP:nicotinamide-nucleotide adenylyltransferase, EC 2.7.7.1, 2.7.7.18
   ATP + Nicotinate ribonucleotide ⇌ PPi + Deamido-NAD  (cytosol)
   Genes: THITH_RS13595

9. Deamido-NAD+:L-glutamine amido-ligase (AMP-forming), EC 6.3.5.1
   H2O + ATP + L-Glutamine + Deamido-NAD → NAD + PPi + AMP + L-Glutamate + 2 H+  (cytosol)
   Genes: THITH_RS13550

10. deamido-NAD+:ammonia ligase (AMP-forming), EC 6.3.1.5, 6.3.5.1
   ATP + NH3 + Deamido-NAD → NAD + PPi + AMP + 2 H+  (cytosol)
   Genes: THITH_RS13550

11. Nicotinate D-ribonucleotide:diphosphate phosphoribosyltransferase, EC 2.4.2.11
   PRPP + Niacin → PPi + Nicotinate ribonucleotide  (cytosol)

Genes: THITH_RS02240, THITH_RS01010, THITH_RS13550, THITH_RS04380, THITH_RS13595, THITH_RS01930, THITH_RS01925, THITH_RS01920, THITH_RS12725, THITH_RS11795

Subsystem: Nicotinate and nicotinamide metabolism